# Cardiolipin Biosynthesis CL(16:0/18:0/18:1(11Z)/20:1(13Z)) (SMP0080972, PW081988)

Organism: Arabidopsis thaliana
Category: Metabolite Pathway / Metabolic

## Summary
Cardiolipin (CL) is an important component of the inner mitochondrial membrane, and it is essential for the optimal function of numerous enzymes that are involved in mitochondrial energy metabolism (Wikipedia). Cardiolipin biosynthesis occurs mainly in the mitochondria. All membrane-localized enzymes are coloured dark green in the image. First, dihydroxyacetone phosphate (or glycerone phosphate) from glycolysis is used by the chloroplastic enzyme glycerol-3-phosphate dehydrogenase [NAD(+)] to synthesize sn-glycerol 3-phosphate. Second, the mitochondrial enzyme glycerol-3-phosphate acyltransferase esterifies an acyl-group to the sn-1 position of sn-glycerol 3-phosphate to form 1-acyl-sn-glycerol 3-phosphate (lysophosphatidic acid or LPA). Third, the enzyme 1-acyl-sn-glycerol-3-phosphate acyltransferase converts LPA into phosphatidic acid (PA or 1,2-diacyl-sn-glycerol 3-phosphate) by esterifying an acyl-group to the sn-2 position of the glycerol backbone. PA is then transferred to the inner mitochondrial membrane to continue cardiolipin synthesis. Fourth, magnesium-dependent phosphatidate cytidylyltransferase catalyzes the conversion of PA into CDP-diacylglycerol. Fifth, CDP-diacylglycerol--glycerol-3-phosphate 3-phosphatidyltransferase synthesizes phosphatidylglycerophosphate (PGP). Sixth, phosphatidylglycerophosphatase and protein-tyrosine phosphatase dephosphorylates PGP to form phosphatidylglycerol (PG). Last, cardiolipin synthase catalyzes the synthesis of cardiolipin by transferring a phosphatidyl group from a second CDP-diacylglycerol to PG. It requires a divalent metal cation cofactor.

## Proteins
Cardiolipin synthase (CMP-forming), mitochondrial (CLS, Q93YW7); Phosphatidate cytidylyltransferase 1 (CDS1, O04928); 1-acyl-sn-glycerol-3-phosphate acyltransferase 3 (LPAT3, Q9SYC8); Putative dual specificity protein phosphatase DSP8 (AT2G35680, Q9ZQP1); glycerol-3-phosphate acyltransferase 1 (GPAT1, Q9SHJ5); CDP-diacylglycerol--glycerol-3-phosphate 3-phosphatidyltransferase 1, chloroplastic (PGP1, O80952); Glycerol-3-phosphate dehydrogenase [NAD(+)] 1, chloroplastic (DHAPRD, Q9SCX9)

## Metabolites
CDP-DG(16:0/18:0); CDP-DG(18:1(11Z)/20:1(13Z)); CL(16:0/18:0/18:1(11Z)/20:1(13Z)); Coenzyme A; Cytidine monophosphate; Cytidine triphosphate; Dihydroxyacetone phosphate; Glycerol 3-phosphate; Hydrogen Ion; LPA(16:0/0:0); NAD; NADH; PA(16:0/18:0); PG(16:0/18:0); PGP(16:0/18:0); Palmityl-CoA; Phosphate; Pyrophosphate; Stearoyl-CoA; Water

## Reactions and transport
1. NADH + Dihydroxyacetone phosphate + Hydrogen Ion => NAD + Glycerol 3-phosphate; catalyst: Glycerol-3-phosphate dehydrogenase [NAD(+)], chloroplastic (DHAPRD)
2. Palmityl-CoA + Glycerol 3-phosphate => Coenzyme A + LPA(16:0/0:0); catalyst: glycerol-3-phosphate acyltransferase 1 (GPAT1)
3. Stearoyl-CoA + LPA(16:0/0:0) => Coenzyme A + PA(16:0/18:0); catalyst: 1-acyl-sn-glycerol-3-phosphate acyltransferase 3 (LPAT3)
4. Transport: PA(16:0/18:0) [Mitochondrial Outer Membrane] => PA(16:0/18:0) [Mitochondrial Inner Membrane]
5. Cytidine triphosphate + PA(16:0/18:0) => CDP-DG(16:0/18:0) + Pyrophosphate; catalyst: Phosphatidate cytidylyltransferase 1 (CDS1); EC 2.7.7.41
6. CDP-DG(16:0/18:0) + Glycerol 3-phosphate => Cytidine monophosphate + PGP(16:0/18:0); catalyst: CDP-diacylglycerol--glycerol-3-phosphate 3-phosphatidyltransferase 1, chloroplastic (PGP1); EC 2.7.8.5
7. Water + PGP(16:0/18:0) => PG(16:0/18:0) + Phosphate; catalyst: Putative dual specificity protein phosphatase DSP8 (AT2G35680)
8. CDP-DG(18:1(11Z)/20:1(13Z)) + PG(16:0/18:0) => Cytidine monophosphate + CL(16:0/18:0/18:1(11Z)/20:1(13Z)); catalyst: Cardiolipin synthase (CMP-forming), mitochondrial (CLS)

## Linked pathways
Glycolysis via Dihydroxyacetone phosphate

## References
PMID 22409430, PMID 22303259, PMID 9628582, PMID 27862469, PMID 14593172, PMID 12897259, PMID 11130712, PMID 14993207, PMID 9085581, PMID 12068104, PMID 10617197